fatty acid biosynthesis in an organism or community that the file does not name
Subsystem of new_model_v2 (LewisLabUCSD/celegans_reconciliation), a genome-scale metabolic model of an organism or community that the file does not name. It holds 68 reactions and 10 genes.

1. Stearoyl-CoA 9-desaturase (1_14_19_1_RXN_m), EC 1.14.19.1
   2 H+ + O2 + Stearoyl-CoA (n-C18:0CoA) + 2 ferrocytochrome b5 -> 2 H2O + Octadecenoyl-CoA (n-C18:1CoA) + 2 ferricytochrome b5  (mitochondrion)
   Genes: (W02A2.1) or (W06D12.3)
   Evidence: PMID 10872837, 11035803, 12502713
   Note: proteins: W02A2.1, W06D12.3

2. 3-oxo-stearoyl-[acyl-carrier protein] synthase (RXN_9543_c), EC 2.3.1.-
   H+ + Palmitoyl-CoA (n-C16:0CoA) + Malonyl-CoA -> CO2 + CoA + 3-oxo-stearoyl-CoA  (cytosol)

3. 3-oxo-stearoyl-CoA-reductase (RXN_9544_c), EC 1.1.1.-
   H+ + NADPH + 3-oxo-stearoyl-CoA -> NADP+ + (S)-3-Hydroxyoctadecanoyl-CoA  (cytosol)

4. 3-hydroxystearoyl-dehydratase (ECOAH8_c), EC 4.2.1.59
   (S)-3-Hydroxyoctadecanoyl-CoA -> H2O + trans-Octadec-2-enoyl-CoA  (cytosol)

5. trans-2,3-stearoyl-CoA-reductase (NADPH, B-specific) (RXN_9546_c), EC 1.3.1.-
   H+ + NADPH + trans-Octadec-2-enoyl-CoA -> NADP+ + Stearoyl-CoA (n-C18:0CoA)  (cytosol)

6. Stearoyl-CoA hydrolase (FACOAE180_c), EC 3.1.2.2
   H2O + Stearoyl-CoA (n-C18:0CoA) <-> H+ + CoA + octadecanoate (n-C18:0)  (cytosol)
   Genes: (W03D8.8) or (K05B2.4) or (T05E7.1)
   Note: proteins: W03D8.8, K05B2.4, T05E7.1

7. Stearoyl-CoA 9-desaturase (1_14_19_1_RXN_c), EC 1.14.19.1
   2 H+ + O2 + Stearoyl-CoA (n-C18:0CoA) + 2 ferrocytochrome b5 -> 2 H2O + Octadecenoyl-CoA (n-C18:1CoA) + 2 ferricytochrome b5  (cytosol)
   Genes: (F10D2.9) or (VZK822L.1) or (T13F2.1) or (W08D2.4) or (W02A2.1) or (W06D12.3)
   Evidence: PMID 10872837, 11035803, 12502713
   Note: proteins: F10D2.9, VZK822L.1, T13F2.1, W08D2.4, W02A2.1, W06D12.3

8. RXN_9666_c, EC 3.1.2.2
   H2O + Octadecenoyl-CoA (n-C18:1CoA) <-> H+ + CoA + oleate  (cytosol)
   Genes: (W03D8.8) or (K05B2.4)
   Note: proteins: W03D8.8, K05B2.4

9. acetoacetyl-[acyl-carrier protein] reductase (RXN_9514_c), EC 1.1.1.100
   H+ + NADPH + acetoacetyl-[acp] -> NADP+ + (R)-3-hydroxybutanoyl-[acp]  (cytosol)
   Genes: F32H2.5
   Note: proteins: F32H2.5

10. Crotonoyl-[acyl-carrier protein] hydratase (4_2_1_58_RXN_c), EC 4.2.1.58
   (R)-3-hydroxybutanoyl-[acp] -> H2O + crotonyl-[acp]  (cytosol)
   Genes: F32H2.5
   Note: proteins: F32H2.5

11. Crotonyl-[acyl-carrier protein] reductase (NADP) (RXN_9515_c), EC 1.3.1.39
   NADP+ + crotonyl-[acp] -> H+ + NADPH + butyryl-[acp]  (cytosol)
   Genes: F32H2.5
   Note: proteins: F32H2.5

12. 3-oxo-hexanoyl-[acyl-carrier protein] synthase (RXN_9648_c), EC 2.3.1.41
   Malonyl-CoA + butyryl-[acp] -> CO2 + CoA + 3-oxo-hexanoyl-[acp]  (cytosol)
   Genes: F32H2.5
   Note: proteins: F32H2.5

13. 3-hydroxyhexanoyl-[acyl-carrier protein] reductase (3OAR60_c), EC 1.1.1.100
   H+ + NADPH + 3-oxo-hexanoyl-[acp] -> NADP+ + (R)-3-hydroxyhexanoyl-[acp]  (cytosol)
   Genes: F32H2.5
   Note: proteins: F32H2.5

14. 3-hydroxyhexanoyl-[acyl-carrier protein] dehydratase (3HAD60_c), EC 4.2.1.59
   (R)-3-hydroxyhexanoyl-[acp] -> H2O + trans hex-2-enoyl-[acp]  (cytosol)
   Genes: F32H2.5
   Note: proteins: F32H2.5

15. trans hex-2-enoyl-[acp] reductase (NADPH, B-specific) (EAR60y_c), EC 1.3.1.39
   H+ + NADPH + trans hex-2-enoyl-[acp] -> NADP+ + hexanoyl-[acp]  (cytosol)
   Genes: F32H2.5
   Note: proteins: F32H2.5

16. 3-oxo-octanoyl-[acyl-carrier protein] synthase (RXN_9650_c), EC 2.3.1.41
   Malonyl-CoA + hexanoyl-[acp] -> CO2 + CoA + 3-oxo-octanoyl-[acp]  (cytosol)
   Genes: F32H2.5
   Note: proteins: F32H2.5

17. 3-oxo-octanoyl-[acyl-carrier protein] reductase (3OAR80_c), EC 1.1.1.100
   H+ + NADPH + 3-oxo-octanoyl-[acp] -> NADP+ + (R)-3-hydroxyoctanoyl-[acp]  (cytosol)
   Genes: F32H2.5
   Note: proteins: F32H2.5

18. 3-hydroxyoctanoyl-[acyl-carrier protein] dehydratase (3HAD80_c), EC 4.2.1.59
   (R)-3-hydroxyoctanoyl-[acp] -> H2O + trans oct-2-enoyl-[acp]  (cytosol)
   Genes: F32H2.5
   Note: proteins: F32H2.5

19. trans oct-2-enoyl-[acyl-carrier protein] reductase (NADPH, B-specific) (EAR80y_c), EC 1.3.1.39
   H+ + NADPH + trans oct-2-enoyl-[acp] -> NADP+ + octanoyl-[acp]  (cytosol)
   Genes: F32H2.5
   Note: proteins: F32H2.5

20. 3-oxo-decanoyl-[acyl-carrier protein] synthase (RXN_9651_c), EC 2.3.1.41
   Malonyl-CoA + octanoyl-[acp] -> CO2 + CoA + 3-oxo-decanoyl-[acp]  (cytosol)
   Genes: F32H2.5
   Note: proteins: F32H2.5

21. 3-oxo-decanoyl-[acyl-carrier protein] reductase (3OAR100_c), EC 1.1.1.100
   H+ + NADPH + 3-oxo-decanoyl-[acp] -> NADP+ + (R)-3-hydroxydecanoyl-[acp]  (cytosol)
   Genes: F32H2.5
   Note: proteins: F32H2.5

22. RXN_9655_c, EC 4.2.1.59
   (R)-3-hydroxydecanoyl-[acp] -> H2O + trans-Delta(2)-decenoyl-[acp]  (cytosol)
   Genes: F32H2.5
   Note: proteins: F32H2.5

23. trans-Δ2-decenoyl-[acp]reductase (NADPH,                        B-specific) (RXN_9530_c), EC 1.3.1.39
   H+ + NADPH + trans-Delta(2)-decenoyl-[acp] -> NADP+ + decanoyl-[acp]  (cytosol)
   Genes: F32H2.5
   Note: proteins: F32H2.5

24. fatty acyl-ACP thioesterase (RXN909_201_c), EC 6.2.1.20
   H+ + AMP + Diphosphate + decanoyl-[acp] -> ATP + caprate + holo-[acp]  (cytosol)

25. 3-oxo-dodecanoyl-[acyl-carrier protein] synthase (RXN_9652_c), EC 2.3.1.41
   Malonyl-CoA + decanoyl-[acp] -> CO2 + CoA + 3-oxo-dodecanoyl-[acp]  (cytosol)
   Genes: F32H2.5
   Note: proteins: F32H2.5

26. 3-oxo-dodecanoyl-[acyl-carrier protein] reductase (3OAR120_c), EC 1.1.1.100
   H+ + NADPH + 3-oxo-dodecanoyl-[acp] -> NADP+ + (R)-3-hydroxydodecanoyl-[acp]  (cytosol)
   Genes: F32H2.5
   Note: proteins: F32H2.5

27. 3-hydroxydodecanoyl-[acyl-carrier protein] dehydratase (3HAD120_c), EC 4.2.1.59
   (R)-3-hydroxydodecanoyl-[acp] -> H2O + trans dodec-2-enoyl-[acp]  (cytosol)
   Genes: F32H2.5
   Note: proteins: F32H2.5

28. trans dodec-2-enoyl-[acyl-carrier protein] reductase (NADPH, B-specific) (EAR120y_c), EC 1.3.1.39
   H+ + NADPH + trans dodec-2-enoyl-[acp] -> NADP+ + dodecanoyl-[acp]  (cytosol)
   Genes: F32H2.5
   Note: proteins: F32H2.5

29. 3-oxo-meristoyl-[acyl-carrier protein] synthase (RXN_9653_c), EC 2.3.1.41
   Malonyl-CoA + dodecanoyl-[acp] -> CO2 + CoA + 3-oxo-myristoyl-[acp]  (cytosol)
   Genes: F32H2.5
   Note: proteins: F32H2.5

30. 3-oxo-meristoyl-[acyl-carrier protein] reductase (3OAR140_c), EC 1.1.1.100
   H+ + NADPH + 3-oxo-myristoyl-[acp] -> NADP+ + (3R)-3-hydroxymyristoyl-[acp]  (cytosol)
   Genes: F32H2.5
   Note: proteins: F32H2.5

31. 3-hydroxymyristoyl-[acyl-carrier protein] dehydratase (3HAD140_c), EC 4.2.1.59
   (3R)-3-hydroxymyristoyl-[acp] -> H2O + trans tetradec-2-enoyl-[acp]  (cytosol)
   Genes: F32H2.5
   Note: proteins: F32H2.5

32. trans tetradec-2-enoyl-[acyl-carrier-protein] reductase (NADPH, B-specific) (RXN_9538_c), EC 1.3.1.39
   H+ + NADPH + trans tetradec-2-enoyl-[acp] -> NADP+ + myristoyl-[acp]  (cytosol)
   Genes: F32H2.5
   Note: proteins: F32H2.5

33. 3-oxo-palmitoyl-[acyl-carrier protein] synthase (RXN_9654_c), EC 2.3.1.41
   Malonyl-CoA + myristoyl-[acp] -> CO2 + CoA + 3-oxo-palmitoyl-[acp]  (cytosol)
   Genes: F32H2.5
   Note: proteins: F32H2.5

34. 3-oxo-palmitoyl-[acyl-carrier protein] reductase (RXN_9540_c), EC 1.1.1.100
   H+ + NADPH + 3-oxo-palmitoyl-[acp] -> NADP+ + (R)-3-hydroxypalmitoyl-[acp]  (cytosol)
   Genes: F32H2.5
   Note: proteins: F32H2.5

35. 3-hydroxypalmitoyl-[acyl-carrier protein] dehydratase (4_2_1_61_RXN_c), EC 4.2.1.61
   (R)-3-hydroxypalmitoyl-[acp] -> H2O + trans hexadec-2-enoyl-[acp]  (cytosol)
   Genes: F32H2.5
   Note: proteins: F32H2.5

36. trans hexadecenoyl-[acp] reductase (NADPH, B-specific) (RXN_9542_c), EC 1.3.1.39
   H+ + NADPH + trans hexadec-2-enoyl-[acp] -> NADP+ + palmitoyl-[acp]  (cytosol)
   Genes: F32H2.5
   Note: proteins: F32H2.5

37. 3-oxo-stearoyl-[acyl-carrier protein] synthase (RXN_9632_c), EC 2.3.1.41
   H+ + Malonyl-CoA + palmitoyl-[acp] -> CO2 + CoA + 3-oxo-stearoyl-[acp]  (cytosol)
   Genes: F32H2.5
   Note: proteins: F32H2.5

38. 3-oxo-stearoyl-[acyl-carrier protein] reductase (RXN_9633_c), EC 1.1.1.100
   H+ + NADPH + 3-oxo-stearoyl-[acp] -> NADP+ + (R)-3-hydroxystearoyl-[acp]  (cytosol)
   Genes: F32H2.5
   Note: proteins: F32H2.5

39. 3-hydroxystearoyl-[acyl-carrier protein] dehydratase (RXN_9634_c), EC 4.2.1.59
   (R)-3-hydroxystearoyl-[acp] -> H2O + trans-octadec-2-enoyl-[acp]  (cytosol)
   Genes: F32H2.5
   Note: proteins: F32H2.5

40. trans-octadec-2-enoyl-[acyl-carrier-protein] reductase (EAR180_c), EC 1.3.1.39
   H+ + NADH + trans-octadec-2-enoyl-[acp] -> NAD+ + stearoyl-[acp]  (cytosol)
   Genes: F32H2.5
   Note: proteins: F32H2.5

41. beta-ketoacyl-ACP synthesis (RXN909_152_c), EC 2.3.1.41
   H+ + Malonyl-CoA + stearoyl-[acp] -> CO2 + CoA + 3-oxo-arachidoyl-[acp]  (cytosol)
   Genes: F32H2.5
   Note: proteins: F32H2.5

42. beta-ketoacyl-acp reductase (RXN909_153_c), EC 1.1.1.100
   NADPH + 3-oxo-arachidoyl-[acp] -> NADP+ + (R)-3-hydroxyarachidoyl-[acp]  (cytosol)
   Genes: F32H2.5
   Note: proteins: F32H2.5

43. 3-hydroxyarchidoyl-[acp] dehydrase (RXN1G_320_c), EC 4.2.1.-
   (R)-3-hydroxyarachidoyl-[acp] -> H+ + H2O + trans-eicos-2-enoyl-[acp]  (cytosol)
   Genes: F32H2.5
   Note: proteins: F32H2.5

44. trans-eicos-2-enoyl-[acyl-carrier protein] reductase (NADPH, B-specific) (RXN1G_395_c), EC 1.3.1.39
   H+ + NADH + trans-eicos-2-enoyl-[acp] -> NAD+ + arachidoyl-[acp]  (cytosol)
   Genes: F32H2.5
   Note: proteins: F32H2.5

45. 3-oxo-behenoyl-[acp] synthase (RXN1G_445_c), EC 2.3.1.-
   Malonyl-CoA + arachidoyl-[acp] -> CO2 + CoA + 3-oxo-behenoyl-[acp]  (cytosol)
   Genes: F32H2.5
   Note: proteins: F32H2.5

46. 3-oxobehenoyl-[acyl-carrier protein] reductase (RXN1G_469_c), EC 1.1.1.100
   NADPH + 3-oxo-behenoyl-[acp] -> NADP+ + (R)-3-hydroxybehenoyl-[acp]  (cytosol)
   Genes: F32H2.5
   Note: proteins: F32H2.5

47. 3-hydroxybehenoyl-[acp] dehydrase (RXN1G_479_c), EC 4.2.1.-
   (R)-3-hydroxybehenoyl-[acp] -> H+ + H2O + trans-docos-2-enoyl-[acp]  (cytosol)
   Genes: F32H2.5
   Note: proteins: F32H2.5

48. trans-docos-2-enoyl-[acyl-carrier protein] reductase (NADPH, B-specific) (RXN1G_488_c), EC 1.3.1.39
   H+ + NADH + trans-docos-2-enoyl-[acp] -> NAD+ + behenoyl-[acp]  (cytosol)
   Genes: F32H2.5
   Note: proteins: F32H2.5

49. acyl-ACP-hydrolase (RXN909_177_c), EC 3.1.2.14
   H2O + behenoyl-[acp] -> behenate + holo-[acp]  (cytosol)
   Genes: F32H2.5
   Note: proteins: F32H2.5

50. 3-oxo-lignoceroyl-[acyl-carrier protein] synthase (RXN1G_499_c), EC 2.3.1.-
   Malonyl-CoA + behenoyl-[acp] -> CO2 + CoA + 3-oxo-lignoceroyl-[acp]  (cytosol)
   Genes: F32H2.5
   Note: proteins: F32H2.5

51. 3-oxo-lignoceroyl-[acyl-carrier protein] reductase (RXN1G_508_c), EC 1.1.1.100
   NADPH + 3-oxo-lignoceroyl-[acp] -> NADP+ + (R)-3-hydroxylignoceroyl-[acp]  (cytosol)
   Genes: F32H2.5
   Note: proteins: F32H2.5

52. 3-hydroxylignoceroyl-[acyl-carrier protein] dehydratase (RXN1G_517_c), EC 4.2.1.-
   (R)-3-hydroxylignoceroyl-[acp] -> H+ + H2O + trans-tetracos-2-enoyl-[acp]  (cytosol)
   Genes: F32H2.5
   Note: proteins: F32H2.5

53. trans-tetracos-2-enoyl-[acyl-carrier protein] reductase (NADPH, B-specific) (RXN1G_526_c), EC 1.3.1.39
   H+ + NADH + trans-tetracos-2-enoyl-[acp] -> NAD+ + lignoceroyl-[acp]  (cytosol)
   Genes: F32H2.5
   Note: proteins: F32H2.5

54. RXN_10059_c, EC 2.3.1.-
   Malonyl-CoA + lignoceroyl-[acp] -> CO2 + CoA + 3-oxo-cerotoyl-[acp]  (cytosol)
   Genes: F32H2.5
   Note: proteins: F32H2.5

55. RXN_10060_c, EC 1.1.1.100
   NADPH + 3-oxo-cerotoyl-[acp] -> NADP+ + (R)-3-hydroxycerotoyl-[acp]  (cytosol)
   Genes: F32H2.5
   Note: proteins: F32H2.5

56. 3-hydroxycerotyl-[acp] dehydrase (RXN_10061_c), EC 4.2.1.-
   (R)-3-hydroxycerotoyl-[acp] -> H+ + H2O + trans-hexacos-2-enoyl-[acp]  (cytosol)
   Genes: F32H2.5
   Note: proteins: F32H2.5

57. trans-hexacos-2-enoyl-[acp] reductase (RXN_10062_c), EC 1.3.1.39
   H+ + NADH + trans-hexacos-2-enoyl-[acp] -> NAD+ + cerotoyl-[acp]  (cytosol)
   Genes: F32H2.5
   Note: proteins: F32H2.5

58. cerotoyl-[acyl-carrier protein] reductase (RXN1G_536_c), EC 2.3.1.-
   CoA + cerotoyl-[acp] -> cerotoyl-CoA + holo-[acp]  (cytosol)
   Genes: F32H2.5
   Note: proteins: F32H2.5

59. acyl-ACP-hydrolase (RXN909_179_c), EC 3.1.2.14
   H2O + cerotoyl-[acp] -> cerotate + holo-[acp]  (cytosol)
   Genes: F32H2.5
   Note: proteins: F32H2.5

60. acyl-ACP-hydrolase (RXN909_178_c), EC 3.1.2.14
   H2O + lignoceroyl-[acp] -> lignocerate + holo-[acp]  (cytosol)
   Genes: F32H2.5
   Note: proteins: F32H2.5

61. acyl-ACP-hydrolase (RXN909_176_c), EC 3.1.2.14
   H2O + arachidoyl-[acp] -> arachidate + holo-[acp]  (cytosol)
   Genes: F32H2.5
   Note: proteins: F32H2.5

62. Fatty acyl ACP hydrolase (FA180ACPH_c), EC 3.1.2.14
   H2O + stearoyl-[acp] -> octadecanoate (n-C18:0) + holo-[acp]  (cytosol)
   Genes: F32H2.5
   Note: proteins: F32H2.5

63. RXN_9549_c, EC 3.1.2.14
   H2O + palmitoyl-[acp] -> Hexadecanoate (n-C16:0) + holo-[acp]  (cytosol)
   Genes: F32H2.5
   Note: proteins: F32H2.5

64. myristoyl-ACP hydrolase activity (RXN_10727_c), EC 3.1.2.14
   H2O + myristoyl-[acp] -> tetradecanoate (n-C14:0) + holo-[acp]  (cytosol)
   Genes: F32H2.5
   Note: proteins: F32H2.5

65. Dodecanoyl-[acyl-carrier protein] hydrolase (FA120ACPH_c), EC 3.1.2.21
   H2O + dodecanoyl-[acp] -> Dodecanoate (n-C12:0) + holo-[acp]  (cytosol)

66. Acyl-[acyl-carrier-protein] synthetase  (n-C8:0) (AACPS9_c), EC 6.2.1.20
   AMP + Diphosphate + octanoyl-[acp] -> ATP + octanoate + holo-[acp]  (cytosol)

67. RXN909_202_c
   H2O + hexanoyl-[acp] -> H+ + Hexanoate + holo-[acp]  (cytosol)

68. RXN909_203_c
   H2O + butyryl-[acp] -> H+ + butyrate + holo-[acp]  (cytosol)